Pyruvate metabolism - Bacillus thuringiensis HD-771
KEGG pathway bti00620
Organism: Bacillus thuringiensis HD-771 (Prokaryotes > Bacteria > Bacilli > Bacillus)
Derived from the reference map by orthology, which does not show that the pathway is active here.
Class: Metabolism > Carbohydrate metabolism

## Pyruvate oxidation, pyruvate => acetyl-CoA (module M00307, complete in this genome)
Step 1: Pyruvate + Thiamin diphosphate => 2-(alpha-Hydroxyethyl)thiamine diphosphate. Pyruvate + Thiamin diphosphate <=> 2-(alpha-Hydroxyethyl)thiamine diphosphate + CO2 (R00014, EC 1.2.4.1). Catalysed by pyruvate dehydrogenase E1 component subunit alpha: BTG_29565; pyruvate dehydrogenase E1 component subunit beta: BTG_29570.
Step 2: 2-(alpha-Hydroxyethyl)thiamine diphosphate + Enzyme N6-(lipoyl)lysine <=> [Dihydrolipoyllysine-residue acetyltransferase] S-acetyldihydrolipoyllysine + Thiamin diphosphate (R03270, EC 1.2.4.1). Catalysed by pyruvate dehydrogenase E1 component subunit alpha: BTG_29565; pyruvate dehydrogenase E1 component subunit beta: BTG_29570.
Step 3: [Dihydrolipoyllysine-residue acetyltransferase] S-acetyldihydrolipoyllysine <=> Acetyl-CoA + Enzyme N6-(dihydrolipoyl)lysine. Acetyl-CoA + Enzyme N6-(dihydrolipoyl)lysine <=> CoA + [Dihydrolipoyllysine-residue acetyltransferase] S-acetyldihydrolipoyllysine (R02569, EC 2.3.1.12). Catalysed by pyruvate dehydrogenase E2 component (dihydrolipoyllysine-residue acetyltransferase): BTG_05505, BTG_29575.
  Alternative to steps 1-3: Pyruvate => Acetyl-CoA. Pyruvate + CoA + NAD+ <=> Acetyl-CoA + CO2 + NADH + H+ (R00209, EC 1.2.1.104). Catalysed by pyruvate dehydrogenase E1 component subunit alpha: BTG_29565; pyruvate dehydrogenase E1 component subunit beta: BTG_29570; dihydrolipoyl dehydrogenase: acoL (BTG_05825), BTG_28585, BTG_29580; pyruvate dehydrogenase E2 component (dihydrolipoyllysine-residue acetyltransferase): BTG_05505, BTG_29575. Alternatively: 2 Reduced ferredoxin + Acetyl-CoA + CO2 + 2 H+ <=> 2 Oxidized ferredoxin + Pyruvate + CoA (R01196, EC 1.2.7.11). Catalysed by 2-oxoglutarate/2-oxoacid ferredoxin oxidoreductase subunit alpha: BTG_00370; 2-oxoglutarate/2-oxoacid ferredoxin oxidoreductase subunit beta: BTG_00375.
Step 4: Enzyme N6-(dihydrolipoyl)lysine <=> Enzyme N6-(lipoyl)lysine. Enzyme N6-(dihydrolipoyl)lysine + NAD+ <=> Enzyme N6-(lipoyl)lysine + NADH + H+ (R07618, EC 1.8.1.4). Catalysed by dihydrolipoyl dehydrogenase: acoL, BTG_28585, BTG_29580.

## Phosphate acetyltransferase-acetate kinase pathway, acetyl-CoA => acetate (module M00579, complete in this genome)
Step 1: Acetyl-CoA <=> Acetyl phosphate. Acetyl-CoA + Orthophosphate <=> CoA + Acetyl phosphate (R00230, EC 2.3.1.8). Catalysed by phosphate acetyltransferase: eutD (BTG_21450).
Step 2: Acetyl phosphate <=> Acetate. ATP + Acetate <=> ADP + Acetyl phosphate (R00315, EC 2.7.2.1). Catalysed by acetate kinase: BTG_25675.

## Further reactions
  Oxaloacetate <=> (S)-Malate. (S)-Malate + NAD+ <=> Oxaloacetate + NADH + H+ (R00342, EC 1.1.1.37). Catalysed by malate dehydrogenase: BTG_25900.
  Phosphoenolpyruvate => Pyruvate. ATP + Pyruvate <=> ADP + Phosphoenolpyruvate (R00200, EC 2.7.1.40). Catalysed by pyruvate kinase: BTG_02855, BTG_25870.
  Acetyl-CoA + Formate <=> Pyruvate. Acetyl-CoA + Formate <=> CoA + Pyruvate (R00212, EC 2.3.1.54). Catalysed by formate C-acetyltransferase: BTG_18625.
  Acetate <=> Acetyl adenylate. ATP + Acetate <=> Diphosphate + Acetyl adenylate (R00316, EC 6.2.1.1). Catalysed by acetyl-CoA synthetase: BTG_06990, BTG_25550, BTG_25635.
  Acetyl adenylate <=> Acetyl-CoA. Acetyl adenylate + CoA <=> AMP + Acetyl-CoA (R00236, EC 6.2.1.1). Catalysed by acetyl-CoA synthetase: BTG_06990, BTG_25550, BTG_25635.
  Acetyl-CoA => Acetoacetyl-CoA. 2 Acetyl-CoA <=> CoA + Acetoacetyl-CoA (R00238, EC 2.3.1.9). Catalysed by acetyl-CoA C-acetyltransferase: BTG_01225, BTG_21655, BTG_29305.
  Acetyl-CoA => (S)-Malate. (S)-Malate + CoA <=> Acetyl-CoA + H2O + Glyoxylate (R00472, EC 2.3.3.9). Catalysed by malate synthase: BTG_15385.
  (S)-Malate <=> Pyruvate. (S)-Malate + NAD+ <=> Pyruvate + CO2 + NADH + H+ (R00214, EC 1.1.1.38). Catalysed by malate dehydrogenase (oxaloacetate-decarboxylating): BTG_11730, BTG_18265, BTG_25845.
  Pyruvate => Oxaloacetate. ATP + Pyruvate + HCO3- <=> ADP + Orthophosphate + Oxaloacetate (R00344, EC 6.4.1.1). Catalysed by pyruvate carboxylase: BTG_29695.
  Acetate <=> Acetyl-CoA. Succinyl-CoA + Acetate <=> Acetyl-CoA + Succinate (R10343, EC 2.8.3.18). Catalysed by succinyl-CoA:acetate CoA-transferase: BTG_11470.
  Acetyl-CoA => Malonyl-CoA. ATP + Acetyl-CoA + HCO3- <=> ADP + Orthophosphate + Malonyl-CoA (R00742, EC 6.4.1.2). Catalysed by acetyl-CoA carboxylase, biotin carboxylase subunit: BTG_07015, BTG_28475; acetyl-CoA carboxylase carboxyl transferase subunit alpha: BTG_25860; acetyl-CoA carboxylase carboxyl transferase subunit beta: BTG_25855; acetyl-CoA carboxylase biotin carboxyl carrier protein: BTG_07010, BTG_28470.
  Acetyl-CoA => alpha-Isopropylmalate. alpha-Isopropylmalate + CoA <=> Acetyl-CoA + 3-Methyl-2-oxobutanoic acid + H2O (R01213, EC 2.3.3.13). Catalysed by 2-isopropylmalate synthase: BTG_13740.
  (R)-Lactate => Pyruvate. (R)-Lactate + 2 Ferricytochrome c <=> Pyruvate + 2 Ferrocytochrome c + 2 H+ (R00197, EC 1.1.2.4). Catalysed by D-lactate dehydrogenase (cytochrome): BTG_02085.
  Oxaloacetate <=> Phosphoenolpyruvate. ATP + Oxaloacetate <=> ADP + Phosphoenolpyruvate + CO2 (R00341, EC 4.1.1.49). Catalysed by phosphoenolpyruvate carboxykinase (ATP): BTG_25040.
  Phosphoenolpyruvate => Pyruvate. Nucleoside triphosphate + Pyruvate <=> NDP + Phosphoenolpyruvate (R02320, EC 2.7.1.40). Catalysed by pyruvate kinase: BTG_02855, BTG_25870.
  (S)-Malate <=> Fumarate. (S)-Malate <=> Fumarate + H2O (R01082, EC 4.2.1.2). Catalysed by fumarate hydratase, class I: BTG_18745; fumarate hydratase, class II: fumC (BTG_12150).
  (S)-Malate <=> Oxaloacetate. (S)-Malate + FAD <=> Oxaloacetate + FADH2 (R01257, EC 1.1.5.4). Catalysed by malate dehydrogenase (quinone): BTG_04540.
  (S)-Lactate <=> Pyruvate. (S)-Lactate + NAD+ <=> Pyruvate + NADH + H+ (R00703, EC 1.1.1.27). Catalysed by L-lactate dehydrogenase: ldh (BTG_10325), ldh (BTG_23600), ldh (BTG_24430).
  Acetaldehyde <=> Acetyl-CoA. Acetaldehyde + CoA + NAD+ <=> Acetyl-CoA + NADH + H+ (R00228, EC 1.2.1.10). Catalysed by acetaldehyde dehydrogenase / alcohol dehydrogenase: BTG_27220.
  Acetaldehyde <=> Acetate. Acetaldehyde + NAD+ + H2O <=> Acetate + NADH + H+ (R00710, EC 1.2.1.3). Catalysed by aldehyde dehydrogenase (NAD+): BTG_01610, BTG_05180, BTG_14315.
  Ethanol <=> Acetaldehyde. Ethanol + NAD+ <=> Acetaldehyde + NADH + H+ (R00754, EC 1.1.1.1). Catalysed by S-(hydroxymethyl)glutathione dehydrogenase / alcohol dehydrogenase: BTG_03760; acetaldehyde dehydrogenase / alcohol dehydrogenase: BTG_27220; alcohol dehydrogenase, propanol-preferring: BTG_08775.
  (R)-S-Lactoylglutathione => (R)-Lactate. (R)-S-Lactoylglutathione + H2O <=> Glutathione + (R)-Lactate (R01736, EC 3.1.2.6). Catalysed by hydroxyacylglutathione hydrolase: BTG_02070, BTG_27825.
  Methylglyoxal <=> (S)-Lactaldehyde. (S)-Lactaldehyde + NADP+ <=> Methylglyoxal + NADPH + H+ (R02260, EC 1.1.1.283). Catalysed by methylglyoxal/glyoxal reductase: BTG_19980, BTG_23280, BTG_28920.
  (R)-S-Lactoylglutathione <=> Methylglyoxal. (R)-S-Lactoylglutathione <=> Glutathione + Methylglyoxal (R02530, EC 4.4.1.5). Catalysed by lactoylglutathione lyase: BTG_02765, BTG_03420, BTG_04365, BTG_09360, BTG_22305.

## Other genes on the map
  BTG_24370: D-isomer specific 2-hydroxyacid dehydrogenase [K00090; EC 1.1.1.79, 1.1.1.81, 1.1.1.215]

## Compounds on the reference map, across all species
Pyruvate; Acetyl-CoA; Acetate; Oxaloacetate; Succinate; Formate; Thiamin diphosphate; Phosphoenolpyruvate; Malonyl-CoA; Acetaldehyde; Fumarate; (S)-Malate; (S)-Lactate; Acetyl phosphate; (R)-Lactate; Acetoacetyl-CoA; (S)-Lactaldehyde; Ethanol; Methylglyoxal; (R)-Lactaldehyde; (R)-2-Hydroxybutane-1,2,4-tricarboxylate; (R)-2-Ethylmalate; alpha-Isopropylmalate; Acetylenedicarboxylate; (R)-S-Lactoylglutathione; 2-Hydroxyethylenedicarboxylate; 2-(alpha-Hydroxyethyl)thiamine diphosphate; Acetyl adenylate; 2-Propylmalate; Enzyme N6-(lipoyl)lysine; Enzyme N6-(dihydrolipoyl)lysine; [Dihydrolipoyllysine-residue acetyltransferase] S-acetyldihydrolipoyllysine

## Modules complete in this genome
  Phosphate acetyltransferase-acetate kinase pathway, acetyl-CoA => acetate (M00579)
  Pyruvate oxidation, pyruvate => acetyl-CoA (M00307)

## Related pathways
  Glycolysis / Gluconeogenesis; Citrate cycle (TCA cycle); Fatty acid biosynthesis; Alanine, aspartate and glutamate metabolism; Glycine, serine and threonine metabolism; Valine, leucine and isoleucine biosynthesis; Lysine biosynthesis; Glyoxylate and dicarboxylate metabolism; Propanoate metabolism; Butanoate metabolism; Nicotinate and nicotinamide metabolism
